Path2Models BMID000000140493: Glycolysis / Gluconeogenesis
Organism: Methanocaldococcus jannaschii (strain ATCC 43067 / DSM 2661 / JAL-1 / JCM 10045 / NBRC 100440)
28 reactions and 27 genes.
The model assigns no subsystems; reactions are grouped by the KEGG pathway of their KEGG reaction, so a group may be only a fragment of its pathway. Arrows are two-way because the pipeline did not curate directions.

1. D-fructose-1,6-bisphosphate D-glyceraldehyde-3-phosphate-lyase (glycerone-phosphate-forming), EC 4.1.2.13
   D-fructofuranose 1,6-bisphosphate(4-) <=> D-glyceraldehyde 3-phosphate + glycerone phosphate  (intracellular)
   Genes: fbp [MJ_0299] or MJ_RS02115 [MJ_0400] or MJ_RS08455 [MJ_1585]

2. D-glyceraldehyde-3-phosphate aldose-ketose-isomerase, EC 5.3.1.1
   glycerone phosphate <=> D-glyceraldehyde 3-phosphate  (intracellular)
   Genes: tpiA [MJ_1528]

3. D-glyceraldehyde-3-phosphate:NAD+ oxidoreductase (phosphorylating), EC 1.2.1.12, 1.2.1.13, 1.2.1.59
   H(+) + NADH(2-) + 3-phosphonato-D-glyceroyl phosphate(4-) <=> D-glyceraldehyde 3-phosphate + NAD(+) + phosphate  (intracellular)
   Genes: MJ_RS06120 [MJ_1146]

4. D-glyceraldehyde-3-phosphate:NADP+ oxidoreductase (phosphorylating), EC 1.2.1.13, 1.2.1.59
   H(+) + 3-phosphonato-D-glyceroyl phosphate(4-) + NADPH <=> NADP(+) + D-glyceraldehyde 3-phosphate + phosphate  (intracellular)
   Genes: MJ_RS06120 [MJ_1146]

5. D-glyceraldehyde-3-phosphate:ferredoxin oxidoreductase, EC 1.2.7.5, 1.2.7.6
   2 H(+) + 3-phospho-D-glycerate + 2 reduced ferredoxin <=> 2 oxidized ferredoxin + H2O + D-glyceraldehyde 3-phosphate  (intracellular)
   Genes: MJ_RS06325 [MJ_1185]

6. D-glyceraldehyde 3-phosphate:NADP+ oxidoreductase, EC 1.2.1.9
   H2O + NADP(+) + D-glyceraldehyde 3-phosphate <=> 2 H(+) + 3-phospho-D-glycerate + NADPH  (intracellular)
   Genes: MJ_RS06325 [MJ_1185]

7. 2-Phospho-D-glycerate 2,3-phosphomutase, EC 5.4.2.1, 5.4.2.4
   3-phospho-D-glycerate <=> 2-phospho-D-glycerate  (intracellular)
   Genes: apgM2 [MJ_0010] or MJ_RS08585 [MJ_1612]

8. 2-phospho-D-glycerate hydro-lyase (phosphoenolpyruvate-forming), EC 4.2.1.11
   H2O + phosphoenolpyruvate <=> 2-phospho-D-glycerate  (intracellular)
   Genes: eno [MJ_0232]

9. ATP:3-phospho-D-glycerate 1-phosphotransferase, EC 2.7.2.3
   3-phosphonato-D-glyceroyl phosphate(4-) + ADP <=> 3-phospho-D-glycerate + ATP  (intracellular)
   Genes: MJ_RS03390 [MJ_0641]

10. pyruvate:ferredoxin 2-oxidoreductase (CoA-acetylating), EC 1.2.7.-, 1.2.7.1
   H(+) + CO(2) + reduced ferredoxin + acetyl-CoA(4-) <=> CoA + oxidized ferredoxin + pyruvate  (intracellular)
   Genes: porB [MJ_0266] or porA [MJ_0267] or porD [MJ_0268] or porC [MJ_0269] or MJ_RS03365 [MJ_0636]

11. ATP:pyruvate 2-O-phosphotransferase, EC 2.7.1.40
   pyruvate + ATP <=> H(+) + ADP + phosphoenolpyruvate  (intracellular)
   Genes: pyk [MJ_0108] or MJ_RS06770 [MJ_1265] or ppsA [MJ_0542]

12. pyruvate:thiamin diphosphate acetaldehydetransferase (decarboxylating), EC 1.2.4.1, 2.2.1.6, 4.1.1.1
   H(+) + H(+) + pyruvate + Thiamine diphosphate <=> CO(2) + 2-Hydroxyethyl-ThPP  (intracellular)
   Genes: ilvN [MJ_0161] or MJ_RS01470 [MJ_0277] or MJ_RS03495 [MJ_0663] or MJ_RS03365 [MJ_0636] or porB [MJ_0266] or porA [MJ_0267] or porD [MJ_0268] or porC [MJ_0269]

13. R03270, EC 1.2.4.1
   H(+) + [Dihydrolipoyllysine-residue acetyltransferase] S-acetyldihydrolipoyllysine + Thiamine diphosphate <=> 2-Hydroxyethyl-ThPP + Enzyme N6-(lipoyl)lysine  (intracellular)
   Genes: MJ_RS03365 [MJ_0636] or porB [MJ_0266] or porA [MJ_0267] or porD [MJ_0268] or porC [MJ_0269]

14. enzyme N6-(dihydrolipoyl)lysine:NAD+ oxidoreductase, EC 1.8.1.4
   H(+) + NADH(2-) + Enzyme N6-(lipoyl)lysine <=> dihydrolipoylprotein + NAD(+)  (intracellular)
   Genes: MJ_RS03365 [MJ_0636] or MJ_RS00765 [MJ_0146] or MJ_RS01465 [MJ_0276] or MJ_RS02840 [MJ_0536] or MJ_RS02845 [MJ_0537] or porB [MJ_0266] or porA [MJ_0267] or porD [MJ_0268] or porC [MJ_0269]

15. acetyl-CoA:enzyme N6-(dihydrolipoyl)lysine S-acetyltransferase, EC 2.3.1.12
   dihydrolipoylprotein + acetyl-CoA(4-) <=> CoA + [Dihydrolipoyllysine-residue acetyltransferase] S-acetyldihydrolipoyllysine  (intracellular)
   Genes: MJ_RS03365 [MJ_0636] or porB [MJ_0266] or porA [MJ_0267] or porD [MJ_0268] or porC [MJ_0269]

16. D-Fructose-1,6-bisphosphate 1-phosphohydrolase, EC 3.1.3.11
   H2O + D-fructofuranose 1,6-bisphosphate(4-) <=> beta-D-fructofuranose 6-phosphate(2-) + phosphate  (intracellular)
   Genes: fbp [MJ_0299] or pfkC [MJ_1604]

17. alpha-D-Glucose 6-phosphate ketol-isomerase, EC 5.3.1.9
   beta-D-fructofuranose 6-phosphate(2-) <=> alpha-D-glucose 6-phosphate(2-)  (intracellular)
   Genes: pgi [MJ_1605]

18. alpha-D-Glucose 6-phosphate ketol-isomerase, EC 5.1.3.15, 5.3.1.9
   alpha-D-glucose 6-phosphate(2-) <=> beta-D-glucose 6-phosphate(2-)  (intracellular)
   Genes: pgi [MJ_1605]

19. D-glucose-6-phosphate aldose-ketose-isomerase, EC 5.3.1.9
   beta-D-fructofuranose 6-phosphate(2-) <=> beta-D-glucose 6-phosphate(2-)  (intracellular)
   Genes: pgi [MJ_1605]

20. ADP:D-glucose 6-phosphotransferase, EC 2.7.1.147
   H(+) + AMP + beta-D-glucose 6-phosphate(2-) <=> beta-D-glucose + ADP  (intracellular)
   Genes: pfkC [MJ_1604]

21. ATP:beta-D-glucose 6-phosphotransferase, EC 2.7.1.1, 2.7.1.2
   H(+) + beta-D-glucose 6-phosphate(2-) + ADP <=> beta-D-glucose + ATP  (intracellular)
   Genes: pfkC [MJ_1604]

22. Polyphosphate:D-glucose 6-phosphotransferase, EC 2.7.1.63
   beta-D-glucose + an oligophosphate <=> an oligophosphate + beta-D-glucose 6-phosphate(2-)  (intracellular)
   Genes: pfkC [MJ_1604]

23. Polyphosphate:D-glucose 6-phosphotransferase, EC 2.7.1.63
   an oligophosphate + alpha-D-glucose <=> an oligophosphate + alpha-D-glucose 6-phosphate(2-)  (intracellular)
   Genes: pfkC [MJ_1604]

24. ADP:D-glucose 6-phosphotransferase, EC 2.7.1.147
   H(+) + AMP + alpha-D-glucose 6-phosphate(2-) <=> ADP + alpha-D-glucose  (intracellular)
   Genes: pfkC [MJ_1604]

25. ATP:alpha-D-glucose 6-phosphotransferase, EC 2.7.1.1, 2.7.1.2
   H(+) + alpha-D-glucose 6-phosphate(2-) + ADP <=> ATP + alpha-D-glucose  (intracellular)
   Genes: pfkC [MJ_1604]

26. alpha-D-Glucose 6-phosphate phosphohydrolase, EC 3.1.3.9
   H2O + alpha-D-glucose 6-phosphate(2-) <=> phosphate + alpha-D-glucose  (intracellular)
   Genes: pfkC [MJ_1604]

27. ADP:D-fructose-6-phosphate 1-phosphotransferase, EC 2.7.1.146
   H(+) + AMP + D-fructofuranose 1,6-bisphosphate(4-) <=> ADP + beta-D-fructofuranose 6-phosphate(2-)  (intracellular)
   Genes: pfkC [MJ_1604] or fbp [MJ_0299]

28. ATP:D-fructose-6-phosphate 1-phosphotransferase, EC 2.7.1.11
   H(+) + D-fructofuranose 1,6-bisphosphate(4-) + ADP <=> ATP + beta-D-fructofuranose 6-phosphate(2-)  (intracellular)
   Genes: fbp [MJ_0299] or pfkC [MJ_1604]

Genes: fbp, MJ_RS02115, MJ_RS08455, pyk, MJ_RS06770, ppsA, eno, apgM2, MJ_RS08585, tpiA, pfkC, pgi, MJ_RS03365, MJ_RS00765, MJ_RS01465, MJ_RS02840, MJ_RS02845, porB, porA, porD, porC, MJ_RS03390, MJ_RS06120, MJ_RS06325, ilvN, MJ_RS01470, MJ_RS03495